One subsystem of 2702.487 (emmamglass/bacterialvaginosis_interactions), a genome-scale metabolic model of Gardnerella vaginalis: 3 reactions and 5 genes.
The model file names no subsystems; reactions are grouped by the subsystem or pathway that their identifiers have in BiGG, VMH, KEGG or MetaCyc, so a group may be only a fragment of its pathway.
Gene identifiers with a prefix, such as gva:HMPREF0424_0917, appear to be sequence matches in KEGG and can belong to other species.

1. ATP:carbamate phosphotransferase, EC 2.7.2.2
   Carbamate + ATP <-> ADP + Carbamoylphosphate  (cytosol)
   Genes: gva:HMPREF0424_0917 or haxi:HAALTHF_04080n or gva:HMPREF0424_0918

2. reduced ferredoxin:dinitrogen oxidoreductase (ATP-hydrolysing), EC 1.18.6.1
   N2 + 8 Reducedferredoxin + 16 H2O + 16 ATP <-> 8 Oxidizedferredoxin + H2 + 16 ADP + 16 Phosphate + 2 NH3 + 6 H+  (cytosol)
   Genes: mdv:C5Q96_04625

3. ammonium-hydroxide:NADP+ oxidoreductase, EC 1.7.1.4
   Nitrite + 3 NADH + 4 H+ -> NH4OH + H2O + 3 NAD  (cytosol)
   Genes: mah:MEALZ_2286

Genes: gva:HMPREF0424_0917, haxi:HAALTHF_04080n, gva:HMPREF0424_0918, mdv:C5Q96_04625, mah:MEALZ_2286

Subsystem: Nitrogen metabolism